A KEGG organism pathway
Organism: Actinobacillus suis H91-0380 (Prokaryotes > Bacteria > other Gammaproteobacteria > Actinobacillus)
Genes are placed on KEGG's reference pathway by orthology. The organism may not use every step.

[Reactions]
  Digalactosylceramide => Galactosylceramide. Digalactosylceramide + H2O <=> Galactosylceramide + D-Galactose (R04019, EC 3.2.1.22). Catalysed by alpha-galactosidase: ASU2_05640.
  Lactosylceramide => Glucosylceramide. Lactosylceramide + H2O <=> Glucosylceramide + D-Galactose (R03355, EC 3.2.1.23). Catalysed by beta-galactosidase: ASU2_01575.
  Gangliotriaosylceramide-II3 sulfate => Lactosylceramide sulfate. Gangliotriaosylceramide-II3 sulfate + H2O <=> Lactosylceramide sulfate + N-Acetyl-D-galactosamine (R12963, EC 3.2.1.52). Catalysed by hexosaminidase: ASU2_05800.
  Globoside => alpha-D-Galactosyl-(1->4)-beta-D-galactosyl-(1->4)-beta-D-glucosyl-(1<->1)-ceramide. alpha-D-Galactosyl-(1->4)-beta-D-galactosyl-(1->4)-beta-D-glucosyl-(1<->1)-ceramide + N-Acetyl-D-galactosamine <=> Globoside + H2O (R04184, EC 3.2.1.52). Catalysed by hexosaminidase: ASU2_05800.
  alpha-D-Galactosyl-(1->4)-beta-D-galactosyl-(1->4)-beta-D-glucosyl-(1<->1)-ceramide => Lactosylceramide. alpha-D-Galactosyl-(1->4)-beta-D-galactosyl-(1->4)-beta-D-glucosyl-(1<->1)-ceramide + H2O <=> D-Galactose + Lactosylceramide (R03618, EC 3.2.1.22). Catalysed by alpha-galactosidase: ASU2_05640.
  N-Acetyl-D-galactosaminyl-(N-acetylneuraminyl)-D-galactosyl-D-glucosylceramide => GM3. N-Acetyl-D-galactosaminyl-(N-acetylneuraminyl)-D-galactosyl-D-glucosylceramide + H2O <=> GM3 + N-Acetyl-D-galactosamine (R04586, EC 3.2.1.52). Catalysed by hexosaminidase: ASU2_05800.
  GA2 => Lactosylceramide. GA2 + H2O <=> Lactosylceramide + N-Acetyl-D-galactosamine (R03492, EC 3.2.1.52). Catalysed by hexosaminidase: ASU2_05800.

The pathway described above: Sphingolipid metabolism - Actinobacillus suis H91-0380
KEGG pathway asi00600
Class: Metabolism > Lipid metabolism
